Lysine biosynthesis in an organism or community that the file does not name
Subsystem of NP_bin_49_pep (JianfengLiu1/Biohydrogen_GEMs_iMeta), a genome-scale metabolic model of an organism or community that the file does not name. It holds 3 reactions and 2 genes.
The model file names no subsystems; reactions are grouped by the subsystem or pathway that their identifiers have in BiGG, VMH, KEGG or MetaCyc, so a group may be only a fragment of its pathway.

1. L-2,3,4,5-tetrahydrodipicolinate N2-acetyltransferase (THPAT), EC 2.3.1.-, 2.3.1.89
   Acetyl-CoA + H2O + 2,3,4,5-Tetrahydrodipicolinate <-> CoA + N-Acetyl-L-2-amino-6-oxopimelate  (cytosol)

2. E N-acetyl-L,L-diaminopimelate aminotransferase (ADAPAT), EC 2.6.1.-
   L-Glutamate + N-Acetyl-L-2-amino-6-oxopimelate <-> 2-Oxoglutarate + N6-Acetyl-LL-2,6-diaminoheptanedioate  (cytosol)
   Genes: NP_bin_49_GM000386

3. N-acetyl-L,L-diaminopimelate deacetylase (DAPDA), EC 3.5.1.47
   H2O + N6-Acetyl-LL-2,6-diaminoheptanedioate <-> LL-2,6-Diaminoheptanedioate + Acetate  (cytosol)
   Genes: NP_bin_49_GM000592